L-homoserine biosynthesis in an organism or community that the file does not name
Subsystem of SRR22360821_bin.11 (ParkinsonLab/Chicken_microbiome), a genome-scale metabolic model of an organism or community that the file does not name. It holds 4 reactions and 2 genes.

reaction | equation | compartment | EC | gene rule | PMID
ATP:L-aspartate 4-phosphotransferase | ATP + L-Aspartate <=> ADP + 4-Phospho-L-aspartate | cytosol | 2.7.2.4 | k141_10042_1360_47 | -
L-Aspartate-4-semialdehyde:NADP+ oxidoreductase (phosphorylating) | NADP + Phosphate + L-Aspartate4-semialdehyde <=> H+ + NADPH + 4-Phospho-L-aspartate | cytosol | 1.2.1.11 | - | -
L-Homoserine:NAD+ oxidoreductase | H+ + NADH + L-Aspartate4-semialdehyde => NAD + L-Homoserine | cytosol | 1.1.1.3 | k141_47840_3_953 | -
L-Homoserine:NADP+ oxidoreductase | H+ + NADPH + L-Aspartate4-semialdehyde => NADP + L-Homoserine | cytosol | 1.1.1.3 | k141_47840_3_953 | -